One subsystem of 860.14 (emmamglass/ProbioticsAndWomensHealth), a genome-scale metabolic model of Fusobacterium periodonticum: 8 reactions and 14 genes.
The model file names no subsystems; reactions are grouped by the subsystem or pathway that their identifiers have in BiGG, VMH, KEGG or MetaCyc, so a group may be only a fragment of its pathway.
The model names genes by KEGG entries, such as fpd:CTM68_09430. These are probably homologs, not this organism's own genes.

1. Glyoxalase Ii, EC 3.1.2.6
   (R)-S-Lactoylglutathione + H2O <-> GSH + D-Lactate + H+  (cytosol)
   Genes: haxi:HAALTHF_35130n or fpd:CTM68_09430 or fpd:CTM68_05775 or ssif:AL483_04090

2. (R)-S-Lactoylglutathione methylglyoxal-lyase (isomerizing), EC 4.4.1.5
   (R)-S-Lactoylglutathione <-> 2-Oxopropanal + GSH  (cytosol)
   Genes: fpei:C4N17_04335 or fpei:C4N17_01355 or ppi:YSA_06744

3. D-Lactate Dehydrogenase, EC 1.1.1.28
   NAD + D-Lactate <-> NADH + Pyruvate + H+  (cytosol)
   Genes: fpd:CTM68_06585 or fpd:CTM68_02560

4. NTP:pyruvate O2-phosphotransferase, EC 2.7.1.40
   NTP + Pyruvate <-> NDP + Phosphoenolpyruvate + H+  (cytosol)
   Genes: fpd:CTM68_05095

5. Pyruvate Formate Lyase, EC 2.3.1.54
   CoA + Pyruvate <-> Formate + Acetyl-CoA  (cytosol)
   Genes: fpd:CTM68_10870

6. Ppdk, EC 2.7.9.1
   ATP + Phosphate + Pyruvate -> PPi + AMP + Phosphoenolpyruvate + 2 H+  (cytosol)
   Genes: fpd:CTM68_07805

7. 'malic' enzyme, EC 1.1.1.38, 1.1.1.39
   NAD + L-Malate <-> NADH + CO2 + Pyruvate  (cytosol)
   Genes: cac:CA_C1589

8. Oxaloacetate Carboxy-Lyase (Pyruvate-Forming), EC 1.1.1.38, 1.1.1.40, 4.1.1.112
   Oxaloacetate + H+ -> CO2 + Pyruvate  (cytosol)
   Genes: fpd:CTM68_03605

Genes: fpd:CTM68_05095, haxi:HAALTHF_35130n, fpd:CTM68_09430, fpd:CTM68_05775, ssif:AL483_04090, fpd:CTM68_10870, fpei:C4N17_04335, fpei:C4N17_01355, ppi:YSA_06744, fpd:CTM68_06585, fpd:CTM68_02560, fpd:CTM68_07805, cac:CA_C1589, fpd:CTM68_03605

Subsystem: Pyruvate metabolism